AGORA2 Escherichia coli KTE108: Pentose phosphate pathway
Organism: Escherichia coli KTE108
27 reactions and 46 genes.

1. 5-dehydro-D-gluconate reductase, EC 1.1.1.69
   5-Dehydro-D-gluconate + proton + Nicotinamide adenine dinucleotide phosphate - reduced ⇌ D-gluconate + Nicotinamide adenine dinucleotide phosphate  (cytosol)

2. gluconokinase, EC 2.7.1.12
   ATP + D-gluconate → 6-Phospho-D-gluconate + ADP + proton  (cytosol)
   Genes: (WP_000108330.1 or A1WU_RS21200) or (WP_000108330.1 or A1WU_RS21200)

3. 6-phosphogluconate dehydratase, EC 4.2.1.12
   6-Phospho-D-gluconate → 2-Dehydro-3-deoxy-D-gluconate 6-phosphate + Water  (cytosol)
   Genes: 1182704.3.3748_2.peg

4. 2-dehydro-3-deoxy-phosphogluconate aldolase, EC 4.1.2.14
   2-Dehydro-3-deoxy-D-gluconate 6-phosphate → Glyceraldehyde 3-phosphate + Pyruvate  (cytosol)

5. 2-Deoxy-D-ribose-5-phosphate acetaldehyde-lyase, EC 4.1.2.4
   2-deoxy-D-ribose 5-phosphate(2-) ⇌ Acetaldehyde + Glyceraldehyde 3-phosphate  (cytosol)
   Genes: A1WU_RS16015

6. Transaldolase, EC 2.2.1.2
   Glyceraldehyde 3-phosphate + Sedoheptulose 7-phosphate ⇌ D-Erythrose 4-phosphate + D-Fructose 6-phosphate  (cytosol)
   Genes: 1182704.3.1715_41.peg or 1182704.3.4506_41.peg

7. Sedoheptulose 1,7-bisphosphate D-glyceraldehyde-3-phosphate-lyase, EC 4.1.2.13
   Sedoheptulose 1,7-bisphosphate ⇌ Dihydroxyacetone phosphate + D-Erythrose 4-phosphate  (cytosol)
   Genes: (A1WU_RS00290 or A1WU_RS28280) or A1WU_RS05175 or WP_000440781.1

8. Transketolase, EC 2.2.1.1
   D-Erythrose 4-phosphate + D-xylulose 5-phosphate(2-) ⇌ D-Fructose 6-phosphate + Glyceraldehyde 3-phosphate  (cytosol)
   Genes: 1182704.3.4507_42.peg or 1182704.3.5062_42.peg

9. D-xylulose-5-phosphate:thiamin diphosphate glycolaldehydetransferase
   proton + Thiamine diphosphate + D-xylulose 5-phosphate(2-) ⇌ alpha,beta-Dihydroxyethyl-ThDP + Glyceraldehyde 3-phosphate  (cytosol)
   Genes: WP_000006815.1

10. Transketolase, EC 2.2.1.1
   alpha-D-Ribose 5-phosphate + D-xylulose 5-phosphate(2-) ⇌ Glyceraldehyde 3-phosphate + Sedoheptulose 7-phosphate  (cytosol)
   Genes: 1182704.3.4507_42.peg or 1182704.3.5062_42.peg

11. ATPSedoheptulose 7-phosphate 1-phosphotransferase, EC 2.7.1.11
   ATP + Sedoheptulose 7-phosphate → ADP + proton + Sedoheptulose 1,7-bisphosphate  (cytosol)
   Genes: A1WU_RS18165

12. Phosphogluconate Dehydrogenase, EC 1.1.1.351, 1.1.1.44
   6-Phospho-D-gluconate + Nicotinamide adenine dinucleotide phosphate → Carbon dioxide + Nicotinamide adenine dinucleotide phosphate - reduced + D-ribulose 5-phosphate(2-)  (cytosol)
   Genes: 1182704.3.3942_18.peg

13. Ribulose 5-Phosphate 3-Epimerase, EC 5.1.3.1
   D-ribulose 5-phosphate(2-) ⇌ D-xylulose 5-phosphate(2-)  (cytosol)
   Genes: (WP_000816280.1 or A1WU_RS21440 or A1WU_RS05680 or WP_016247316.1) or (WP_016247326.1 or A1WU_RS05455)

14. Ribose-5-Phosphate Isomerase, EC 5.3.1.6
   alpha-D-Ribose 5-phosphate ⇌ D-ribulose 5-phosphate(2-)  (cytosol)
   Genes: 1182704.3.1405_40.peg or 1182704.3.3909_40.peg

15. Deoxyribokinase, EC 2.7.1.15
   ATP + 2-deoxy-D-ribose → 2-deoxy-D-ribose 5-phosphate(2-) + ADP + proton  (cytosol)
   Genes: WP_001300603.1 or WP_000621656.1 or A1WU_RS19145

16. 2-Deoxy-D-Ribose 1-Phosphate 1, 5-Phosphomutase Ec:5.4.2.7
   2-Deoxy-D-ribose 1-phosphate ⇌ 2-deoxy-D-ribose 5-phosphate(2-)  (cytosol)
   Genes: (WP_000816471.1 or WP_000090615.1 or A1WU_RS16005) or A1WU_RS16985

17. glucose 6-phosphate dehydrogenase
   D-Glucose 6-phosphate + Nicotinamide adenine dinucleotide phosphate → 6-phospho-D-glucono-1,5-lactone + proton + Nicotinamide adenine dinucleotide phosphate - reduced  (cytosol)
   Genes: A1WU_RS06365 or WP_000301727.1

18. 6-Phosphogluconolactonase, EC 3.1.1.31
   6-phospho-D-glucono-1,5-lactone + Water → 6-Phospho-D-gluconate + proton  (cytosol)
   Genes: 1182704.3.2495_32.peg

19. Glucose dehydrogenase (ubiquinone-8 as acceptor), periplasmatic
   D-glucose [periplasm] + Water [periplasm] + Ubiquinone-8 [cytosol] → D-gluconate [periplasm] + proton [periplasm] + Ubiquinol-8 [cytosol]

20. ATP:Sedoheptulose 1-Phosphotransferase, EC 2.7.1.3
   Sedoheptulose + ATP ⇌ Sedoheptulose 1-phosphate + ADP + proton  (cytosol)
   Genes: A1WU_RS17870

21. L-idonate 5-dehydrogenase, EC 1.1.1.264
   5-Dehydro-D-gluconate + proton + Nicotinamide adenine dinucleotide - reduced ⇌ L-Idonate + Nicotinamide adenine dinucleotide  (cytosol)

22. Phosphopentomutase, EC 5.4.2.-, 5.4.2.2, 5.4.2.7
   alpha-D-Ribose 1-phosphate ⇌ alpha-D-Ribose 5-phosphate  (cytosol)
   Genes: (WP_000090615.1 or A1WU_RS16005 or WP_000816471.1) or (A1WU_RS08990 or WP_000775794.1) or A1WU_RS16985

23. Phosphoribosylpyrophosphate Synthetase, EC 2.7.6.1
   ATP + alpha-D-Ribose 5-phosphate ⇌ AMP + proton + 5-Phospho-alpha-D-ribose 1-diphosphate  (cytosol)
   Genes: WP_001298109.1 or A1WU_RS09860

24. Ribokinase, EC 2.7.1.15
   ATP + D-ribose → ADP + proton + alpha-D-Ribose 5-phosphate  (cytosol)
   Genes: WP_001300603.1 or A1WU_RS19145 or WP_000621656.1

25. D-Ribulokinase, EC 2.7.1.47
   ATP + D-ribulose → ADP + proton + D-ribulose 5-phosphate(2-)  (cytosol)
   Genes: (WP_000156561.1 or WP_016246849.1 or A1WU_RS15625) or A1WU_RS05185 or (A1WU_RS05145 or WP_001547496.1)

26. L-ribulokinase (L-ribulose), EC 2.7.1.16
   ATP + L-Ribulose → ADP + proton + L-Ribulose 5-phosphate  (cytosol)
   Genes: A1WU_RS15625 or WP_000156561.1 or WP_016246849.1

27. Xylulokinase, EC 2.7.1.17
   ATP + D-xylulose → ADP + proton + D-xylulose 5-phosphate(2-)  (cytosol)
   Genes: A1WU_RS20460 or A1WU_RS05210